Staphylococcus aureus subsp. aureus NCTC 8325 (ModelSEED/ProjectNotebooks): Terpenoid backbone biosynthesis
Organism: Staphylococcus aureus subsp. aureus NCTC 8325
11 reactions and 10 genes.
The model file names no subsystems; reactions are grouped by the subsystem or pathway that their identifiers have in BiGG, VMH, KEGG or MetaCyc, so a group may be only a fragment of its pathway.

1. CTP: 2-C-Methyl-D-erythritol 4-phosphate cytidylyltransferase, EC 2.7.7.60
   CTP + 2-C-methyl-D-erythritol4-phosphate <-> PPi + 4--cytidine5-diphospho-2-C-methyl-D-erythritol  (cytosol)
   Genes: peg_234

2. ATP: 4-(Cytidine 5'-diphospho)-2-C-methyl-D-erythritol, EC 2.7.1.148
   4--cytidine5-diphospho-2-C-methyl-D-erythritol + ATP <-> 2-phospho-4--cytidine5-diphospho-2-C-methyl-D-erythritol + ADP  (cytosol)
   Genes: peg_365

3. (R)-Mevalonate:NADP+ oxidoreductase (CoA acylating), EC 1.1.1.34
   HMG-CoA + 2 H+ + 2 NADPH -> Mevalonic acid + 2 NADP + CoA  (cytosol)
   Genes: peg_2707

4. ATP:(R)-mevalonate 5-phosphotransferase, EC 2.7.1.36
   Mevalonic acid + ATP <-> ADP + 5-phosphomevalonate  (cytosol)
   Genes: peg_557

5. ATP:(R)-5-phosphomevalonate phosphotransferase, EC 2.7.4.2
   ATP + 5-phosphomevalonate <-> 5-diphosphomevalonate + ADP  (cytosol)
   Genes: peg_561

6. ATP:(R)-5-diphosphomevalonate carboxy-lyase (dehydrating), EC 4.1.1.33
   5-diphosphomevalonate + ATP -> CO2 + Isopentenyldiphosphate + ADP + Phosphate  (cytosol)
   Genes: peg_558

7. trans,trans-Farnesyl-diphosphate:isopentenyl-diphosphate, EC 2.5.1.29
   Isopentenyldiphosphate + Farnesyldiphosphate -> PPi + Geranylgeranyl diphosphate  (cytosol)
   Genes: peg_1396

8. Geranyl-diphosphate:isopentenyl-diphosphate geranyltrans-transferase, EC 2.5.1.10
   Isopentenyldiphosphate + Geranyldiphosphate -> PPi + Farnesyldiphosphate  (cytosol)
   Genes: peg_1524

9. Dimethylallyl-diphosphate:isopentenyl-diphosphate, EC 2.5.1.1
   Isopentenyldiphosphate + DMAPP -> PPi + Geranyldiphosphate  (cytosol)
   Genes: peg_1524

10. di-trans,poly-cis-Decaprenyl-diphosphate:isopentenyl-diphosphate, EC 2.5.1.31
   trans,trans,cis-Geranylgeranyl diphosphate + 7 Isopentenyldiphosphate -> 7 PPi + Bactoprenyl diphosphate  (cytosol)
   Genes: peg_1182

11. Isopentenyl-diphosphate delta3-delta2-isomerase, EC 5.3.3.2
   Isopentenyldiphosphate <-> DMAPP  (cytosol)
   Genes: peg_2476